Pathway: Caprolactam degradation - Rickettsia prowazekii BuV67-CWPP
KEGG pathway rpo00930
Organism: Rickettsia prowazekii BuV67-CWPP (Prokaryotes > Bacteria > Alphaproteobacteria > Rickettsia)
The steps and any description are KEGG's general ones. This genome's genes are matched to them by orthology.
Class: Metabolism > Xenobiotics biodegradation and metabolism

## Reactions
- 5-Carboxy-2-pentenoyl-CoA => (3S)-3-Hydroxyadipyl-CoA. 5-Carboxy-2-pentenoyl-CoA + H2O <=> (3S)-3-Hydroxyadipyl-CoA (R06942, EC 4.2.1.17). Catalysed by 3-hydroxyacyl-CoA dehydrogenase / enoyl-CoA hydratase / 3-hydroxybutyryl-CoA epimerase: MA1_02675.
- (3S)-3-Hydroxyadipyl-CoA => 3-Oxoadipyl-CoA. (3S)-3-Hydroxyadipyl-CoA + NAD+ <=> 3-Oxoadipyl-CoA + NADH + H+ (R06941, EC 1.1.1.35). Catalysed by 3-hydroxyacyl-CoA dehydrogenase / enoyl-CoA hydratase / 3-hydroxybutyryl-CoA epimerase: MA1_02675.
